One subsystem of Mergem of  translated to metanetx (mergem v1.1.0) (natJimenez/eukaryo_methods), a genome-scale metabolic model of an organism or community that the file does not name: 6 reactions and 11 genes.

reaction | equation | compartment | EC | gene rule | PMID
pregnenolone 17-α-hydroxylase | pregnenolone + a reduced [NADPH-hemoprotein reductase] + oxygen → 17-α-hydroxypregnenolone + an oxidized [NADPH-hemoprotein reductase] + H2O | cytosol | - | gp_EGW__ZERO____ONE____NINE____SIX____TWO______FOUR____SIX______ONE__ | -
17-α-hydroxypregnenolone 17,20-lyase | 17-α-hydroxypregnenolone + a reduced [NADPH-hemoprotein reductase] + oxygen → 3-β-hydroxyandrost-5-en-17-one + acetate + an oxidized [NADPH-hemoprotein reductase] + H2O + H+ | cytosol | - | gp_EGW__ZERO____ONE____NINE____SIX____TWO______FOUR____SIX______ONE__ | -
dehydroepiandrosterone dehydrogenase | 3-β-hydroxyandrost-5-en-17-one + NAD+ ⇌ 5-androstene-3,17-dione + NADH + H+ | cytosol | - | gp_EGW__ZERO____NINE____TWO____ONE____THREE______FOUR____SIX______ONE__ or gp_EGV__NINE____FOUR____ONE____THREE____NINE______FOUR____SIX______ONE__ or gp_EGW__ZERO____THREE____TWO____THREE____EIGHT______FOUR____SIX______ONE__ or gp_EGW__ZERO____FIVE____ZERO____NINE____ONE______FOUR____SIX______ONE__ or gp_EGW__ZERO____NINE____TWO____ZERO____EIGHT______FOUR____SIX______ONE__ or gp_EGW__ZERO____THREE____EIGHT____SEVEN____THREE______FOUR____SIX______ONE__ | -
5-androstene-3,17-dione isomerase | 5-androstene-3,17-dione → androst-4-ene-3,17-dione | cytosol | - | gp_EGW__ZERO____NINE____TWO____ZERO____EIGHT______FOUR____SIX______ONE__ or gp_EGW__ZERO____SIX____ONE____ONE____FOUR______FOUR____SIX______ONE__ or gp_EGW__ZERO____THREE____TWO____THREE____EIGHT______FOUR____SIX______ONE__ or gp_EGW__ZERO____NINE____TWO____ONE____THREE______FOUR____SIX______ONE__ | -
androstenedione reductase | androst-4-ene-3,17-dione + NADPH + H+ → testosterone + NADP+ | cytosol | - | gp_EGW__ZERO____FIVE____SIX____ONE____ZERO______FOUR____SIX______ONE__ | -
testosterone reductase | testosterone + H+ + NADPH → 17-β-hydroxy-5-α-androstan-3-one + NADP+ | cytosol | - | gp_EGV__NINE____ONE____NINE____NINE____SIX______FOUR____SIX______ONE__ or gp_EGW__ONE____ONE____SIX____ZERO____ONE______FOUR____SIX______ONE__ | -

Subsystem: androgen biosynthesis